Pathway: Glycerophospholipid metabolism - Magnetospirillum gryphiswaldense MSR-1 v2
KEGG pathway mgy00564
Organism: Magnetospirillum gryphiswaldense MSR-1 v2 (Prokaryotes > Bacteria > Alphaproteobacteria > Magnetospirillum)
Derived from the reference map by orthology, which does not show that the pathway is active here.
Only part of this genome's gene assignments is listed here.
Class: Metabolism > Lipid metabolism

## Reactions
  CDP-diacylglycerol => Phosphatidylserine. CDP-diacylglycerol + L-Serine <=> CMP + Phosphatidylserine (R01800, EC 2.7.8.8). Catalysed by CDP-diacylglycerol---serine O-phosphatidyltransferase: pssA (MGMSRv2__4105).
  sn-Glycero-3-phosphocholine => sn-Glycerol 3-phosphate + Choline. sn-Glycero-3-phosphocholine + H2O <=> Choline + sn-Glycerol 3-phosphate (R01030, EC 3.1.4.46). Catalysed by glycerophosphoryl diester phosphodiesterase: ugpQ (MGMSRv2__3658).
  sn-Glycerol 3-phosphate <=> Glycerone phosphate. sn-Glycerol 3-phosphate + NAD+ <=> Glycerone phosphate + NADH + H+ (R00842, EC 1.1.1.94). Catalysed by glycerol-3-phosphate dehydrogenase (NAD(P)+): gpsA (MGMSRv2__3923).
  sn-Glycerol 3-phosphate <=> Glycerone phosphate. sn-Glycerol 3-phosphate + NADP+ <=> Glycerone phosphate + NADPH + H+ (R00844, EC 1.1.1.94). Catalysed by glycerol-3-phosphate dehydrogenase (NAD(P)+): gpsA.
  sn-Glycerol 3-phosphate => 1-Acyl-sn-glycerol 3-phosphate. Acyl phosphate + sn-Glycerol 3-phosphate <=> 1-Acyl-sn-glycerol 3-phosphate + Orthophosphate (R12241, EC 2.3.1.275). Catalysed by acyl phosphate:glycerol-3-phosphate acyltransferase: plsY (MGMSRv2__0294).
  sn-Glycero-3-phosphoethanolamine => Ethanolamine + sn-Glycerol 3-phosphate. sn-Glycero-3-phosphoethanolamine + H2O <=> Ethanolamine + sn-Glycerol 3-phosphate (R01470, EC 3.1.4.46). Catalysed by glycerophosphoryl diester phosphodiesterase: ugpQ.
  2-Acyl-sn-glycero-3-phosphoethanolamine => Phosphatidylethanolamine. Acyl-[acyl-carrier protein] + 2-Acyl-sn-glycero-3-phosphoethanolamine <=> Acyl-carrier protein + Phosphatidylethanolamine (R04864, EC 2.3.1.40). Catalysed by acyl-[acyl-carrier-protein]-phospholipid O-acyltransferase / long-chain-fatty-acid--[acyl-carrier-protein] ligase: aas (MGMSRv2__1583).
  CDP-diacylglycerol => Phosphatidylglycerophosphate. CDP-diacylglycerol + sn-Glycerol 3-phosphate <=> CMP + Phosphatidylglycerophosphate (R01801, EC 2.7.8.5). Catalysed by CDP-diacylglycerol---glycerol-3-phosphate 3-phosphatidyltransferase: pgsA (MGMSRv2__2807).
  Phosphatidylglycerophosphate => Phosphatidylglycerol. Phosphatidylglycerophosphate + H2O <=> Phosphatidylglycerol + Orthophosphate (R02029, EC 3.1.3.27). Catalysed by phosphatidylglycerophosphatase A: pgpA (MGMSRv2__1024).

## Modules complete in this genome
  Phosphatidylethanolamine (PE) biosynthesis, PA => PS => PE (M00093)
